SRR22360824_bin.10 (ParkinsonLab/Chicken_microbiome): L-leucine degradation I
Organism: an organism or community that the file does not name
4 reactions and 2 genes.

1. L-Leucine:2-oxoglutarate aminotransferase, EC 2.6.1.42
   2-Oxoglutarate + L-Leucine ⇌ L-Glutamate + 4MOP  (cytosol)
   Genes: k141_15568_4039_5079

2. L-Valine:2-oxoglutarate aminotransferase, EC 2.6.1.42
   2-Oxoglutarate + L-Valine ⇌ L-Glutamate + 3-Methyl-2-oxobutanoate  (cytosol)
   Genes: k141_15568_4039_5079

3. L-Isoleucine:2-oxoglutarate aminotransferase, EC 2.6.1.42
   2-Oxoglutarate + L-Isoleucine ⇌ L-Glutamate + 3MOP  (cytosol)
   Genes: k141_15568_4039_5079

4. (S)-3-Hydroxy-3-methylglutaryl-CoA hydro-lyase (trans-3-methylglutaconyl-CoA-forming), EC 4.2.1.18
   HMG-CoA ⇌ H2O + 3-Methylglutaconyl-CoA  (cytosol)
   Genes: k141_117222_10212_11003

Genes: k141_15568_4039_5079, k141_117222_10212_11003